One subsystem of GFM_TBhypometabat9906_SEED_model (celawson87/reverseEcology), a genome-scale metabolic model of an organism or community that the file does not name: 8 reactions and 7 genes.
The model file names no subsystems; reactions are grouped by the subsystem or pathway that their identifiers have in BiGG, VMH, KEGG or MetaCyc, so a group may be only a fragment of its pathway.

1. Cytosine aminohydrolase, EC 3.5.4.1
   Cytosine + H+ + H2O → Uracil + NH3  (cytosol_0)
   Genes: kb|g.234916.CDS.543

2. UMP:pyrophosphate phosphoribosyltransferase, EC 2.4.2.9
   Uracil + PRPP → UMP + PPi  (cytosol_0)
   Genes: kb|g.234916.CDS.541 and unknown gene

3. Uracil hydro-lyase (adding D-ribose 5-phosphate), EC 4.2.1.70
   Uracil + ribose-5-phosphate → H2O + Pseudouridine 5'-phosphate  (cytosol_0)
   Genes: (unknown gene and kb|g.234916.CDS.560) or unknown genes and kb|g.234916.CDS.750)

4. UTP:ammonia ligase(ADP-forming), EC 6.3.4.2
   ATP + NH3 + UTP ⇌ 2 H+ + Phosphate + ADP + CTP  (cytosol_0)
   Genes: kb|g.234916.CDS.743

5. ATP:dTMP phosphotransferase, EC 2.7.4.9
   ATP + dTMP ⇌ dTDP + ADP  (cytosol_0)
   Genes: kb|g.234916.CDS.692

6. 5-Methylcytosine aminohydrolase, EC 3.5.4.1
   H+ + 5-Methylcytosine + H2O → Thymine + NH3  (cytosol_0)
   Genes: kb|g.234916.CDS.543

7. TRDR, EC 1.8.1.9
   trdox + H+ + NADPH ⇌ NADP + trdrd  (cytosol_0)
   Genes: kb|g.234916.CDS.739

8. UTP:ammonia ligase(ADP-forming), EC 6.3.4.2
   ATP + H2O + UTP + L-Glutamine → 2 H+ + Phosphate + L-Glutamate + ADP + CTP  (cytosol_0)
   Genes: kb|g.234916.CDS.743

Genes: kb|g.234916.CDS.543, kb|g.234916.CDS.743, kb|g.234916.CDS.541, kb|g.234916.CDS.560, kb|g.234916.CDS.750, kb|g.234916.CDS.692, kb|g.234916.CDS.739

Subsystem: Pyrimidine metabolism